One subsystem of 0349f526-7816-4a7d-9967-1f75dd9ff00a (blhansen/GEM_method_review), a genome-scale metabolic model of an organism or community that the file does not name: 318 reactions and 113 genes (part 1 of 2).
The model file names no subsystems; reactions are grouped by the subsystem or pathway that their identifiers have in BiGG, VMH, KEGG or MetaCyc, so a group may be only a fragment of its pathway.

- Gly-Pro + H2O <-> glycine + L-proline in the cytoplasm. hydrolysis of Prolylglycine in the small intestine for cellular uptake (EC 3.4.13.18), encoded by HGNC:8840.
- Glycylsarcosine + H2O <-> glycine + sarcosine in the cytoplasm. Hydrolysis of glycylsarcosine for uptake, encoded by HGNC:2073.
- glycine [extracellular space] + L-methionine [cytoplasm] <-> glycine [cytoplasm] + L-methionine [extracellular space]. Amino Acid-Polyamine-Organocation (APC) TCDB:2.A.3.8.1, encoded by HGNC:11063.
- glycine [extracellular space] + L-tryptophan [cytoplasm] <-> glycine [cytoplasm] + L-tryptophan [extracellular space]. Amino Acid-Polyamine-Organocation (APC) TCDB:2.A.3.8.1, encoded by HGNC:11063.
- chloride [extracellular space] + glycine [extracellular space] + 3 sodium(1+) [extracellular space] <-> chloride [cytoplasm] + glycine [cytoplasm] + 3 sodium(1+) [cytoplasm]. glycine reversible transport via sodium and chloride symport (3:1:1), encoded by HGNC:11051.
- chloride [extracellular space] + ammonium [extracellular space] <-> chloride [cytoplasm] + ammonium [cytoplasm]. K+-Cl- cotransporter (NH4+), encoded by HGNC:10913 or HGNC:10914 or HGNC:10915.
- chloride [extracellular space] + potassium(1+) [extracellular space] <-> chloride [cytoplasm] + potassium(1+) [cytoplasm]. K+-Cl- cotransport, encoded by HGNC:10913 or HGNC:10914 or HGNC:10915 or HGNC:13818.
- calcium(2+) [extracellular space] + potassium(1+) [extracellular space] + 4 sodium(1+) [cytoplasm] <-> calcium(2+) [cytoplasm] + potassium(1+) [cytoplasm] + 4 sodium(1+) [extracellular space]. Na+/Ca2+-K+ exchange, encoded by HGNC:10975 or HGNC:10976 or HGNC:10977 or HGNC:10978.
- ATP(4-) [cytoplasm] + calcium(2+) [cytoplasm] + H2O [cytoplasm] -> ADP(3-) [cytoplasm] + calcium(2+) [extracellular space] + H+ [extracellular space] + phosphate [cytoplasm]. Ca ATPase, encoded by HGNC:814 or HGNC:815 or HGNC:816 or HGNC:817.
- L-alanine [extracellular space] + L-asparagine [cytoplasm] + sodium(1+) [extracellular space] -> L-alanine [cytoplasm] + L-asparagine [extracellular space] + sodium(1+) [cytoplasm]. L-alanine/L-asparagine Na-dependent exchange (Ala-L in), encoded by HGNC:10943.
- L-alanine [cytoplasm] + L-asparagine [extracellular space] + sodium(1+) [extracellular space] -> L-alanine [extracellular space] + L-asparagine [cytoplasm] + sodium(1+) [cytoplasm]. L-alanine/L-asparagine Na-dependent exchange (Asn-L in), encoded by HGNC:10943.
- L-alanine [extracellular space] + L-cysteine [cytoplasm] + sodium(1+) [extracellular space] -> L-alanine [cytoplasm] + L-cysteine [extracellular space] + sodium(1+) [cytoplasm]. L-alanine/L-cysteine Na-dependent exchange (Ala-L in), encoded by HGNC:10942 or HGNC:10943.
- L-alanine [cytoplasm] + L-cysteine [extracellular space] + sodium(1+) [extracellular space] -> L-alanine [extracellular space] + L-cysteine [cytoplasm] + sodium(1+) [cytoplasm]. L-alanine/L-cysteine Na-dependent exchange (Cys-L in), encoded by HGNC:10942 or HGNC:10943.
- L-alanine [extracellular space] + L-glutamine [cytoplasm] + sodium(1+) [extracellular space] -> L-alanine [cytoplasm] + L-glutamine [extracellular space] + sodium(1+) [cytoplasm]. L-alanine/L-glutamine Na-dependent exchange (Ala-L in), encoded by HGNC:10943.
- L-alanine [cytoplasm] + L-glutamine [extracellular space] + sodium(1+) [extracellular space] -> L-alanine [extracellular space] + L-glutamine [cytoplasm] + sodium(1+) [cytoplasm]. L-alanine/L-glutamine Na-dependent exchange (Gln-L in), encoded by HGNC:10943.
- L-alanine [extracellular space] + sodium(1+) [extracellular space] + L-serine [cytoplasm] -> L-alanine [cytoplasm] + sodium(1+) [cytoplasm] + L-serine [extracellular space]. L-alanine/L-serine Na-dependent exchange (Ala-L in), encoded by HGNC:10942 or HGNC:10943.
- L-alanine [cytoplasm] + sodium(1+) [extracellular space] + L-serine [extracellular space] -> L-alanine [extracellular space] + sodium(1+) [cytoplasm] + L-serine [cytoplasm]. L-alanine/L-serine Na-dependent exchange (Ser-L in), encoded by HGNC:10942 or HGNC:10943.
- L-alanine [extracellular space] + sodium(1+) [extracellular space] -> L-alanine [cytoplasm] + sodium(1+) [cytoplasm]. Alanine-Sodium symporter, encoded by HGNC:11047 or HGNC:11057 or HGNC:11060 or HGNC:11061 or HGNC:13447 or HGNC:13448 or (HGNC:13557 and HGNC:27960) or HGNC:14679 or (HGNC:27960 and HGNC:29437).
- L-alanine [cytoplasm] + sodium(1+) [extracellular space] + L-threonine [extracellular space] -> L-alanine [extracellular space] + sodium(1+) [cytoplasm] + L-threonine [cytoplasm]. L-alanine/L-threonine Na-dependent exchange (Thr-L in), encoded by HGNC:10942 or HGNC:10943.
- L-alanine [extracellular space] + sodium(1+) [extracellular space] + L-threonine [cytoplasm] -> L-alanine [cytoplasm] + sodium(1+) [cytoplasm] + L-threonine [extracellular space]. L-alanine/L-threonine Na-dependent exchange (Ala-L in), encoded by HGNC:10942 or HGNC:10943.
- L-alanine [extracellular space] + L-methionine [cytoplasm] <-> L-alanine [cytoplasm] + L-methionine [extracellular space]. Amino Acid-Polyamine-Organocation (APC) TCDB:2.A.3.8.1, encoded by HGNC:11063.
- L-alanine [extracellular space] + L-tryptophan [cytoplasm] <-> L-alanine [cytoplasm] + L-tryptophan [extracellular space]. Amino Acid-Polyamine-Organocation (APC) TCDB:2.A.3.8.1, encoded by HGNC:11063.
- sodium(1+) [extracellular space] + L-tryptophan [extracellular space] -> sodium(1+) [cytoplasm] + L-tryptophan [cytoplasm]. L-tryptophan transport in via sodium symport, encoded by HGNC:11047 or (HGNC:13557 and HGNC:27960) or (HGNC:27960 and HGNC:29437).
- choline [extracellular space] + sodium(1+) [extracellular space] <-> choline [cytoplasm] + sodium(1+) [cytoplasm]. choline, sodium cotransport, encoded by HGNC:14025.
- creatine [extracellular space] + 2 sodium(1+) [extracellular space] <-> creatine [cytoplasm] + 2 sodium(1+) [cytoplasm]. Creatine transport (sodium symport) (2:1), encoded by HGNC:11055.
- creatine [cytoplasm] <-> creatine [extracellular space]. Neurotransmitter:Sodium Symporter (NSS) TCDB:2.A.22.3.4, encoded by HGNC:11055.
- sodium(1+) [cytoplasm] + oleate [cytoplasm] <-> sodium(1+) [extracellular space] + oleate [extracellular space]. fatty acid electroneutral transport, encoded by HGNC:10995.
- L-argininium(1+) [extracellular space] + sodium(1+) [extracellular space] -> L-argininium(1+) [cytoplasm] + sodium(1+) [cytoplasm]. L-arginine transport in via sodium symport, encoded by HGNC:11047.
- myo-inositol [extracellular space] + sodium(1+) [extracellular space] <-> myo-inositol [cytoplasm] + sodium(1+) [cytoplasm]. inositol transport via sodium symport, encoded by HGNC:11038.
- ATP(4-) [cytoplasm] + H2O [cytoplasm] + potassium(1+) [extracellular space] + sodium(1+) [cytoplasm] -> ADP(3-) [cytoplasm] + H+ [cytoplasm] + potassium(1+) [cytoplasm] + sodium(1+) [extracellular space] + phosphate [cytoplasm]. Na+/K+ exchanging ATPase (EC 3.6.3.9), encoded by (HGNC:14073 and HGNC:804) or (HGNC:14073 and HGNC:808) or (HGNC:799 and HGNC:804) or (HGNC:799 and HGNC:805) or (HGNC:799 and HGNC:806) or (HGNC:799 and HGNC:808) or (HGNC:800 and HGNC:804) or (HGNC:800 and HGNC:805) or (HGNC:800 and HGNC:808) or (HGNC:801 and HGNC:804) or (HGNC:801 and HGNC:805).
- L-asparagine [extracellular space] + L-cysteine [cytoplasm] + sodium(1+) [extracellular space] -> L-asparagine [cytoplasm] + L-cysteine [extracellular space] + sodium(1+) [cytoplasm]. L-cysteine/L-asparagine Na-dependent exchange (Asn-L in), encoded by HGNC:10943.
- L-asparagine [cytoplasm] + L-cysteine [extracellular space] + sodium(1+) [extracellular space] -> L-asparagine [extracellular space] + L-cysteine [cytoplasm] + sodium(1+) [cytoplasm]. L-cysteine/L-asparagine Na-dependent exchange (Cys-L in), encoded by HGNC:10943.
- L-asparagine [extracellular space] + L-glutamine [cytoplasm] + sodium(1+) [extracellular space] -> L-asparagine [cytoplasm] + L-glutamine [extracellular space] + sodium(1+) [cytoplasm]. L-glutamine/L-asparagine Na-dependent exchange (Asn-L in), encoded by HGNC:10943.
- L-asparagine [cytoplasm] + L-glutamine [extracellular space] + sodium(1+) [extracellular space] -> L-asparagine [extracellular space] + L-glutamine [cytoplasm] + sodium(1+) [cytoplasm]. L-glutamine/L-asparagine Na-dependent exchange (Gln-L in), encoded by HGNC:10943.
- L-asparagine [extracellular space] + sodium(1+) [extracellular space] + L-serine [cytoplasm] -> L-asparagine [cytoplasm] + sodium(1+) [cytoplasm] + L-serine [extracellular space]. L-serine/L-asparagine Na-dependent exchange (Asn-L in), encoded by HGNC:10943.
- L-asparagine [cytoplasm] + sodium(1+) [extracellular space] + L-serine [extracellular space] -> L-asparagine [extracellular space] + sodium(1+) [cytoplasm] + L-serine [cytoplasm]. L-serine/L-asparagine Na-dependent exchange (Ser-L in), encoded by HGNC:10943.
- L-asparagine [extracellular space] + sodium(1+) [extracellular space] -> L-asparagine [cytoplasm] + sodium(1+) [cytoplasm]. L-asparagine transport in via sodium symport, encoded by HGNC:11047 or HGNC:13447 or HGNC:13448 or (HGNC:13557 and HGNC:27960) or HGNC:14679 or (HGNC:27960 and HGNC:29437).
- L-asparagine [cytoplasm] + sodium(1+) [extracellular space] + L-threonine [extracellular space] -> L-asparagine [extracellular space] + sodium(1+) [cytoplasm] + L-threonine [cytoplasm]. L-threonine/L-asparagine Na-dependent exchange (Thr-L in), encoded by HGNC:10943.
- L-asparagine [extracellular space] + sodium(1+) [extracellular space] + L-threonine [cytoplasm] -> L-asparagine [cytoplasm] + sodium(1+) [cytoplasm] + L-threonine [extracellular space]. L-threonine/L-asparagine Na-dependent exchange (Asn-L in), encoded by HGNC:10943.
- L-asparagine [cytoplasm] + L-methionine [extracellular space] <-> L-asparagine [extracellular space] + L-methionine [cytoplasm]. Amino Acid-Polyamine-Organocation (APC) TCDB:2.A.3.8.1, encoded by HGNC:11063.
- L-asparagine [cytoplasm] + L-tryptophan [extracellular space] <-> L-asparagine [extracellular space] + L-tryptophan [cytoplasm]. Amino Acid-Polyamine-Organocation (APC) TCDB:2.A.3.8.1, encoded by HGNC:11063 and HGNC:11026.
- L-asparagine [extracellular space] + chloride [extracellular space] + 2 sodium(1+) [extracellular space] -> L-asparagine [cytoplasm] + chloride [cytoplasm] + 2 sodium(1+) [cytoplasm]. transport of L-Asparagine into the intestinal cells by ATB0 transporter, encoded by HGNC:11047.
- H+ [extracellular space] + sodium(1+) [cytoplasm] <-> H+ [cytoplasm] + sodium(1+) [extracellular space]. sodium proton antiporter (H:NA is 1:1), encoded by HGNC:11071 or HGNC:11072 or HGNC:11073 or HGNC:11077 or HGNC:11078.
- L-cysteine [extracellular space] + L-glutamine [cytoplasm] + sodium(1+) [extracellular space] -> L-cysteine [cytoplasm] + L-glutamine [extracellular space] + sodium(1+) [cytoplasm]. L-cysteine/L-glutamine Na-dependent exchange (Cys-L in), encoded by HGNC:10943.
- L-cysteine [cytoplasm] + L-glutamine [extracellular space] + sodium(1+) [extracellular space] -> L-cysteine [extracellular space] + L-glutamine [cytoplasm] + sodium(1+) [cytoplasm]. L-cysteine/L-glutamine Na-dependent exchange (Gln-L in), encoded by HGNC:10943.
- L-cysteine [extracellular space] + sodium(1+) [extracellular space] + L-serine [cytoplasm] -> L-cysteine [cytoplasm] + sodium(1+) [cytoplasm] + L-serine [extracellular space]. L-serine/L-cysteine Na-dependent exchange (Cys-L in), encoded by HGNC:10942 or HGNC:10943.
- L-cysteine [cytoplasm] + sodium(1+) [extracellular space] + L-serine [extracellular space] -> L-cysteine [extracellular space] + sodium(1+) [cytoplasm] + L-serine [cytoplasm]. L-serine/L-cysteine Na-dependent exchange (Ser-L in), encoded by HGNC:10942 or HGNC:10943.
- L-cysteine [extracellular space] + sodium(1+) [extracellular space] + L-threonine [cytoplasm] -> L-cysteine [cytoplasm] + sodium(1+) [cytoplasm] + L-threonine [extracellular space]. L-cysteine/L-threonine Na-dependent exchange (Cys-L in), encoded by HGNC:10942 or HGNC:10943.
- L-cysteine [cytoplasm] + sodium(1+) [extracellular space] + L-threonine [extracellular space] -> L-cysteine [extracellular space] + sodium(1+) [cytoplasm] + L-threonine [cytoplasm]. L-cysteine/L-threonine Na-dependent exchange (Thr-L in), encoded by HGNC:10942 or HGNC:10943.
- L-cysteine [cytoplasm] + L-methionine [extracellular space] <-> L-cysteine [extracellular space] + L-methionine [cytoplasm]. Amino Acid-Polyamine-Organocation (APC) TCDB:2.A.3.8.1, encoded by HGNC:11063.
- L-cysteine [cytoplasm] + L-tryptophan [extracellular space] <-> L-cysteine [extracellular space] + L-tryptophan [cytoplasm]. Amino Acid-Polyamine-Organocation (APC) TCDB:2.A.3.8.1, encoded by HGNC:11063.
- chloride [extracellular space] + L-cysteine [extracellular space] + 2 sodium(1+) [extracellular space] -> chloride [cytoplasm] + L-cysteine [cytoplasm] + 2 sodium(1+) [cytoplasm]. transport of L-Cysteine into the intestinal cells by ATB0 transporter, encoded by HGNC:11047.
- sodium(1+) [cytoplasm] + ammonium [extracellular space] <-> sodium(1+) [extracellular space] + ammonium [cytoplasm]. sodium/ammonium proton antiporter, encoded by HGNC:11071 or HGNC:11072 or HGNC:11073.
- L-glutamine [extracellular space] + sodium(1+) [extracellular space] + L-serine [cytoplasm] -> L-glutamine [cytoplasm] + sodium(1+) [cytoplasm] + L-serine [extracellular space]. L-serine/L-glutamine Na-dependent exchange (Gln-L in), encoded by HGNC:10943.
- L-glutamine [cytoplasm] + sodium(1+) [extracellular space] + L-serine [extracellular space] -> L-glutamine [extracellular space] + sodium(1+) [cytoplasm] + L-serine [cytoplasm]. L-serine/L-glutamine Na-dependent exchange (Ser-L in), encoded by HGNC:10943.
- L-glutamine [extracellular space] + sodium(1+) [extracellular space] -> L-glutamine [cytoplasm] + sodium(1+) [cytoplasm]. L-glutamine reversible transport via sodium symport, encoded by HGNC:11047 or HGNC:13447 or HGNC:13448 or (HGNC:13557 and HGNC:27960) or HGNC:14679 or (HGNC:27960 and HGNC:29437).
- L-glutamine [cytoplasm] + sodium(1+) [extracellular space] + L-threonine [extracellular space] -> L-glutamine [extracellular space] + sodium(1+) [cytoplasm] + L-threonine [cytoplasm]. L-threonine/L-glutamine Na-dependent exchange (Thr-L in), encoded by HGNC:10943.
- L-glutamine [extracellular space] + sodium(1+) [extracellular space] + L-threonine [cytoplasm] -> L-glutamine [cytoplasm] + sodium(1+) [cytoplasm] + L-threonine [extracellular space]. L-threonine/L-glutamine Na-dependent exchange (Gln-L in), encoded by HGNC:10943.
- L-glutamine [extracellular space] + L-methionine [cytoplasm] <-> L-glutamine [cytoplasm] + L-methionine [extracellular space]. Amino Acid-Polyamine-Organocation (APC) TCDB:2.A.3.8.1, encoded by HGNC:11063.
- L-glutamine [extracellular space] + L-tryptophan [cytoplasm] <-> L-glutamine [cytoplasm] + L-tryptophan [extracellular space]. Amino Acid-Polyamine-Organocation (APC) TCDB:2.A.3.8.1, encoded by HGNC:11063.
- L-serine [extracellular space] + L-tryptophan [cytoplasm] <-> L-serine [cytoplasm] + L-tryptophan [extracellular space]. Amino Acid-Polyamine-Organocation (APC) TCDB:2.A.3.8.1, encoded by HGNC:11063.
- sodium(1+) [extracellular space] + L-serine [cytoplasm] + L-threonine [extracellular space] -> sodium(1+) [cytoplasm] + L-serine [extracellular space] + L-threonine [cytoplasm]. L-serine/L-threonine Na-dependent exchange (Thr-L in), encoded by HGNC:10942 or HGNC:10943.
- 2 sodium(1+) [extracellular space] + taurine [extracellular space] <-> 2 sodium(1+) [cytoplasm] + taurine [cytoplasm]. taurine transport (sodium symport) (2:1), encoded by HGNC:11052.
- 1.5 sodium(1+) [extracellular space] + phosphate [extracellular space] <-> 1.5 sodium(1+) [cytoplasm] + phosphate [cytoplasm]. phosphate transport in/out via Na+ symporter, encoded by HGNC:10946 or HGNC:10947.
- 5-oxoprolinate [extracellular space] + 2 sodium(1+) [extracellular space] <-> 5-oxoprolinate [cytoplasm] + 2 sodium(1+) [cytoplasm]. Transport of 5-oxoprolinate, no gene assigned.
- 2-oxoglutarate(2-) [cytoplasm] + folic acid [extracellular space] + sodium(1+) [extracellular space] <-> 2-oxoglutarate(2-) [extracellular space] + folic acid [cytoplasm] + sodium(1+) [cytoplasm]. folate transport by OAT1, encoded by HGNC:10970.
- 2-oxoglutarate(2-) [cytoplasm] + pyruvate [extracellular space] <-> 2-oxoglutarate(2-) [extracellular space] + pyruvate [cytoplasm]. Major Facilitator(MFS) TCDB:2.A.1.13.1, no gene assigned.
- acetate [cytoplasm] + 2-oxoglutarate(2-) [extracellular space] <-> acetate [extracellular space] + 2-oxoglutarate(2-) [cytoplasm]. Major Facilitator(MFS) TCDB:2.A.1.13.1, no gene assigned.
- acetate [extracellular space] + H+ [extracellular space] <-> acetate [cytoplasm] + H+ [cytoplasm]. acetate reversible transport via proton symport, no gene assigned.
- 2-oxoglutarate(2-) [extracellular space] + formate [cytoplasm] <-> 2-oxoglutarate(2-) [cytoplasm] + formate [extracellular space]. Major Facilitator(MFS) TCDB:2.A.1.13.1, no gene assigned.
- acetoacetate [cytoplasm] + 2-oxoglutarate(2-) [extracellular space] <-> acetoacetate [extracellular space] + 2-oxoglutarate(2-) [cytoplasm]. Major Facilitator(MFS) TCDB:2.A.1.13.1, no gene assigned.
- acetoacetate [cytoplasm] + all-trans-retinoate [extracellular space] <-> acetoacetate [extracellular space] + all-trans-retinoate [cytoplasm]. Major Facilitator(MFS) TCDB:2.A.1.13.1, no gene assigned.
- all-trans-retinoate [cytoplasm] <-> all-trans-retinoate [extracellular space]. retinoic acid transport, no gene assigned.
- 2-hydroxybutyric acid [cytoplasm] + all-trans-retinoate [extracellular space] <-> 2-hydroxybutyric acid [extracellular space] + all-trans-retinoate [cytoplasm]. Major Facilitator(MFS) TCDB:2.A.1.13.1, no gene assigned.
- 2-hydroxybutyric acid [extracellular space] + H+ [extracellular space] <-> 2-hydroxybutyric acid [cytoplasm] + H+ [cytoplasm]. 2-hydroxybutyrate cotransport with proton, encoded by HGNC:10922 or HGNC:10924 or HGNC:10928.
- 2-hydroxybutyric acid [cytoplasm] + 2-oxoglutarate(2-) [extracellular space] <-> 2-hydroxybutyric acid [extracellular space] + 2-oxoglutarate(2-) [cytoplasm]. Major Facilitator(MFS) TCDB:2.A.1.13.1, no gene assigned.
- 2-oxoglutarate(2-) [extracellular space] + (S)-lactate [cytoplasm] <-> 2-oxoglutarate(2-) [cytoplasm] + (S)-lactate [extracellular space]. Major Facilitator(MFS) TCDB:2.A.1.13.1, no gene assigned.
- 2-oxoglutarate(2-) [extracellular space] + all-trans-retinoate [cytoplasm] <-> 2-oxoglutarate(2-) [cytoplasm] + all-trans-retinoate [extracellular space]. Major Facilitator(MFS) TCDB:2.A.1.13.1, no gene assigned.
- pyruvate [extracellular space] + all-trans-retinoate [cytoplasm] <-> pyruvate [cytoplasm] + all-trans-retinoate [extracellular space]. Major Facilitator(MFS) TCDB:2.A.1.13.1, no gene assigned.
- H+ [extracellular space] + pyruvate [extracellular space] <-> H+ [cytoplasm] + pyruvate [cytoplasm]. pyruvate reversible transport via proton symport, encoded by HGNC:10922 or HGNC:10924 or HGNC:10928.
- formate [extracellular space] + all-trans-retinoate [cytoplasm] <-> formate [cytoplasm] + all-trans-retinoate [extracellular space]. Major Facilitator(MFS) TCDB:2.A.1.13.1, no gene assigned.
- (S)-lactate [extracellular space] + all-trans-retinoate [cytoplasm] <-> (S)-lactate [cytoplasm] + all-trans-retinoate [extracellular space]. Major Facilitator(MFS) TCDB:2.A.1.13.1, no gene assigned.
- H+ [extracellular space] + (S)-lactate [extracellular space] <-> H+ [cytoplasm] + (S)-lactate [cytoplasm]. L-lactate reversible transport via proton symport, encoded by HGNC:10922 or HGNC:10924 or HGNC:10928 or HGNC:16270.
- folic acid [extracellular space] + sulfate [cytoplasm] <-> folic acid [cytoplasm] + sulfate [extracellular space]. folate transport by OATS, encoded by HGNC:10971 or HGNC:10972 or HGNC:18120.
- folic acid [extracellular space] + hydrogencarbonate [cytoplasm] <-> folic acid [cytoplasm] + hydrogencarbonate [extracellular space]. folate transport by OATP, encoded by HGNC:10956 or HGNC:10959.
- Cholate c [extracellular space] + hydrogencarbonate [cytoplasm] <-> Cholate c [cytoplasm] + hydrogencarbonate [extracellular space]. cholate transport via bicarbonate countertransport, encoded by HGNC:10956 or HGNC:10959.
- ATP(4-) [cytoplasm] + Cholate c [cytoplasm] + H2O [cytoplasm] -> ADP(3-) [cytoplasm] + Cholate c [extracellular space] + H+ [cytoplasm] + phosphate [cytoplasm]. ABC bile acid transporter, encoded by HGNC:42 or HGNC:54.
- 17beta-estradiol 3-glucosiduronic acid [extracellular space] + hydrogencarbonate [cytoplasm] <-> 17beta-estradiol 3-glucosiduronic acid [cytoplasm] + hydrogencarbonate [extracellular space]. estradiol glucuronide transport via bicarbonate countertransport, encoded by HGNC:10953 or HGNC:10956 or HGNC:10959 or HGNC:10961 or HGNC:13819.
- estrone 3-sulfate(1-) [extracellular space] + hydrogencarbonate [cytoplasm] <-> estrone 3-sulfate(1-) [cytoplasm] + hydrogencarbonate [extracellular space]. estrone 3-sulfate transport via bicarbonate countertransport, encoded by HGNC:10952 or HGNC:10953 or HGNC:10956 or HGNC:10959 or HGNC:10961 or HGNC:10962 or HGNC:13819.
- hydrogencarbonate [cytoplasm] + prostaglandin E2(1-) [extracellular space] <-> hydrogencarbonate [extracellular space] + prostaglandin E2(1-) [cytoplasm]. prostaglandin transport via bicarbonate countertransport, encoded by HGNC:10952 or HGNC:10953 or HGNC:10955 or HGNC:10956.
- hydrogencarbonate [cytoplasm] + taurocholate [extracellular space] <-> hydrogencarbonate [extracellular space] + taurocholate [cytoplasm]. taurocholate transport via bicarbonate countertransport, encoded by HGNC:10953 or HGNC:10956 or HGNC:10959 or HGNC:10961.
- hydrogencarbonate [cytoplasm] + L-thyroxine [extracellular space] <-> hydrogencarbonate [extracellular space] + L-thyroxine [cytoplasm]. T4 transport via bicarbonate countertransport, encoded by HGNC:10953 or HGNC:10956 or HGNC:10959 or HGNC:13819.
- hydrogencarbonate [cytoplasm] + 3,3',5-triiodo-L-thyronine [extracellular space] <-> hydrogencarbonate [extracellular space] + 3,3',5-triiodo-L-thyronine [cytoplasm]. T3 transport via bicarbonate countertransport, encoded by HGNC:10953 or HGNC:10956 or HGNC:10959 or HGNC:10961 or HGNC:13819.
- glycocholate [extracellular space] + glutathionate(1-) [cytoplasm] + hydrogencarbonate [cytoplasm] <-> glycocholate [cytoplasm] + glutathionate(1-) [extracellular space] + hydrogencarbonate [extracellular space]. Resistance-Nodulation-Cell Division (RND) TCDB:2.A.60.1.14, encoded by HGNC:10956.
- ATP(4-) [cytoplasm] + glycocholate [cytoplasm] + H2O [cytoplasm] -> ADP(3-) [cytoplasm] + glycocholate [extracellular space] + H+ [cytoplasm] + phosphate [cytoplasm]. ABC bile acid transporter, encoded by HGNC:14639 or HGNC:42 or HGNC:54.
- glycocholate [extracellular space] <-> glycocholate [cytoplasm]. bile acid intracellular transport, no gene assigned.
- glutathionyl-leuc4 [cytoplasm] + glycocholate [extracellular space] + hydrogencarbonate [cytoplasm] <-> glutathionyl-leuc4 [extracellular space] + glycocholate [cytoplasm] + hydrogencarbonate [extracellular space]. Resistance-Nodulation-Cell Division (RND) TCDB:2.A.60.1.14, encoded by HGNC:10956.
- glutathionyl-leuc4 [cytoplasm] + hydrogencarbonate [cytoplasm] + taurocholate [extracellular space] <-> glutathionyl-leuc4 [extracellular space] + hydrogencarbonate [extracellular space] + taurocholate [cytoplasm]. Resistance-Nodulation-Cell Division (RND) TCDB:2.A.60.1.14, encoded by HGNC:10956.
- glutathionyl-leuc4 [cytoplasm] + hydrogencarbonate [cytoplasm] + taurochenodeoxycholate [extracellular space] <-> glutathionyl-leuc4 [extracellular space] + hydrogencarbonate [extracellular space] + taurochenodeoxycholate [cytoplasm]. Resistance-Nodulation-Cell Division (RND) TCDB:2.A.60.1.14, encoded by HGNC:10956.
- lithocholate [extracellular space] + glutathionyl-leuc4 [cytoplasm] + hydrogencarbonate [cytoplasm] <-> lithocholate [cytoplasm] + glutathionyl-leuc4 [extracellular space] + hydrogencarbonate [extracellular space]. Resistance-Nodulation-Cell Division (RND) TCDB:2.A.60.1.14, encoded by HGNC:10956.
- lithocholate [extracellular space] + glutathionate(1-) [cytoplasm] + hydrogencarbonate [cytoplasm] <-> lithocholate [cytoplasm] + glutathionate(1-) [extracellular space] + hydrogencarbonate [extracellular space]. Resistance-Nodulation-Cell Division (RND) TCDB:2.A.60.1.14, encoded by HGNC:10956.
- lithocholate [extracellular space] + S-(2,4-dinitrophenyl)glutathione [cytoplasm] + hydrogencarbonate [cytoplasm] <-> lithocholate [cytoplasm] + S-(2,4-dinitrophenyl)glutathione [extracellular space] + hydrogencarbonate [extracellular space]. Resistance-Nodulation-Cell Division (RND) TCDB:2.A.60.1.14, encoded by HGNC:10956.
- lithocholate [extracellular space] + S-glutathionyl-ethacrynic-acid [cytoplasm] + hydrogencarbonate [cytoplasm] <-> lithocholate [cytoplasm] + S-glutathionyl-ethacrynic-acid [extracellular space] + hydrogencarbonate [extracellular space]. Resistance-Nodulation-Cell Division (RND) TCDB:2.A.60.1.14, encoded by HGNC:10956.
- S-glutathionyl-ethacrynic-acid [cytoplasm] + glycocholate [extracellular space] + hydrogencarbonate [cytoplasm] <-> S-glutathionyl-ethacrynic-acid [extracellular space] + glycocholate [cytoplasm] + hydrogencarbonate [extracellular space]. Resistance-Nodulation-Cell Division (RND) TCDB:2.A.60.1.14, encoded by HGNC:10956.
- S-glutathionyl-ethacrynic-acid [cytoplasm] + hydrogencarbonate [cytoplasm] + taurocholate [extracellular space] <-> S-glutathionyl-ethacrynic-acid [extracellular space] + hydrogencarbonate [extracellular space] + taurocholate [cytoplasm]. Resistance-Nodulation-Cell Division (RND) TCDB:2.A.60.1.14, encoded by HGNC:10956.
- S-glutathionyl-ethacrynic-acid [cytoplasm] + hydrogencarbonate [cytoplasm] + taurochenodeoxycholate [extracellular space] <-> S-glutathionyl-ethacrynic-acid [extracellular space] + hydrogencarbonate [extracellular space] + taurochenodeoxycholate [cytoplasm]. Resistance-Nodulation-Cell Division (RND) TCDB:2.A.60.1.14, encoded by HGNC:10956.
- taurolithocholate [extracellular space] + S-glutathionyl-ethacrynic-acid [cytoplasm] + hydrogencarbonate [cytoplasm] <-> taurolithocholate [cytoplasm] + S-glutathionyl-ethacrynic-acid [extracellular space] + hydrogencarbonate [extracellular space]. Resistance-Nodulation-Cell Division (RND) TCDB:2.A.60.1.14, encoded by HGNC:10956.
- taurolithocholate [extracellular space] + glutathionate(1-) [cytoplasm] + hydrogencarbonate [cytoplasm] <-> taurolithocholate [cytoplasm] + glutathionate(1-) [extracellular space] + hydrogencarbonate [extracellular space]. Resistance-Nodulation-Cell Division (RND) TCDB:2.A.60.1.14, encoded by HGNC:10956.
- taurolithocholate [extracellular space] + glutathionyl-leuc4 [cytoplasm] + hydrogencarbonate [cytoplasm] <-> taurolithocholate [cytoplasm] + glutathionyl-leuc4 [extracellular space] + hydrogencarbonate [extracellular space]. Resistance-Nodulation-Cell Division (RND) TCDB:2.A.60.1.14, encoded by HGNC:10956.
- taurolithocholate [extracellular space] + S-(2,4-dinitrophenyl)glutathione [cytoplasm] + hydrogencarbonate [cytoplasm] <-> taurolithocholate [cytoplasm] + S-(2,4-dinitrophenyl)glutathione [extracellular space] + hydrogencarbonate [extracellular space]. Resistance-Nodulation-Cell Division (RND) TCDB:2.A.60.1.14, encoded by HGNC:10956.
- S-(2,4-dinitrophenyl)glutathione [cytoplasm] + glycocholate [extracellular space] + hydrogencarbonate [cytoplasm] <-> S-(2,4-dinitrophenyl)glutathione [extracellular space] + glycocholate [cytoplasm] + hydrogencarbonate [extracellular space]. Resistance-Nodulation-Cell Division (RND) TCDB:2.A.60.1.14, encoded by HGNC:10956.
- S-(2,4-dinitrophenyl)glutathione [cytoplasm] + hydrogencarbonate [cytoplasm] + taurocholate [extracellular space] <-> S-(2,4-dinitrophenyl)glutathione [extracellular space] + hydrogencarbonate [extracellular space] + taurocholate [cytoplasm]. Resistance-Nodulation-Cell Division (RND) TCDB:2.A.60.1.14, encoded by HGNC:10956.
- S-(2,4-dinitrophenyl)glutathione [cytoplasm] + hydrogencarbonate [cytoplasm] + taurochenodeoxycholate [extracellular space] <-> S-(2,4-dinitrophenyl)glutathione [extracellular space] + hydrogencarbonate [extracellular space] + taurochenodeoxycholate [cytoplasm]. Resistance-Nodulation-Cell Division (RND) TCDB:2.A.60.1.14, encoded by HGNC:10956.
- glycolithocholate [extracellular space] + S-(2,4-dinitrophenyl)glutathione [cytoplasm] + hydrogencarbonate [cytoplasm] <-> glycolithocholate [cytoplasm] + S-(2,4-dinitrophenyl)glutathione [extracellular space] + hydrogencarbonate [extracellular space]. Resistance-Nodulation-Cell Division (RND) TCDB:2.A.60.1.14, encoded by HGNC:10956.
- glycolithocholate [extracellular space] + glutathionate(1-) [cytoplasm] + hydrogencarbonate [cytoplasm] <-> glycolithocholate [cytoplasm] + glutathionate(1-) [extracellular space] + hydrogencarbonate [extracellular space]. Resistance-Nodulation-Cell Division (RND) TCDB:2.A.60.1.14, encoded by HGNC:10956.
- glycolithocholate [extracellular space] + glutathionyl-leuc4 [cytoplasm] + hydrogencarbonate [cytoplasm] <-> glycolithocholate [cytoplasm] + glutathionyl-leuc4 [extracellular space] + hydrogencarbonate [extracellular space]. Resistance-Nodulation-Cell Division (RND) TCDB:2.A.60.1.14, encoded by HGNC:10956.
- glycolithocholate [extracellular space] + S-glutathionyl-ethacrynic-acid [cytoplasm] + hydrogencarbonate [cytoplasm] <-> glycolithocholate [cytoplasm] + S-glutathionyl-ethacrynic-acid [extracellular space] + hydrogencarbonate [extracellular space]. Resistance-Nodulation-Cell Division (RND) TCDB:2.A.60.1.14, encoded by HGNC:10956.
- S-glutathionyl-ethacrynic-acid [cytoplasm] + bilirubin(2-) [extracellular space] + hydrogencarbonate [cytoplasm] <-> S-glutathionyl-ethacrynic-acid [extracellular space] + bilirubin(2-) [cytoplasm] + hydrogencarbonate [extracellular space]. Resistance-Nodulation-Cell Division (RND) TCDB:2.A.60.1.14, encoded by HGNC:10956.
- S-glutathionyl-ethacrynic-acid [cytoplasm] + hydrogencarbonate [cytoplasm] + L-thyroxine [extracellular space] <-> S-glutathionyl-ethacrynic-acid [extracellular space] + hydrogencarbonate [extracellular space] + L-thyroxine [cytoplasm]. Resistance-Nodulation-Cell Division (RND) TCDB:2.A.60.1.14, encoded by HGNC:10956.
- S-glutathionyl-ethacrynic-acid [cytoplasm] + hydrogencarbonate [cytoplasm] + 3,3',5-triiodo-L-thyronine [extracellular space] <-> S-glutathionyl-ethacrynic-acid [extracellular space] + hydrogencarbonate [extracellular space] + 3,3',5-triiodo-L-thyronine [cytoplasm]. Resistance-Nodulation-Cell Division (RND) TCDB:2.A.60.1.14, encoded by HGNC:10956.
- S-glutathionyl-ethacrynic-acid [cytoplasm] + hydrogencarbonate [cytoplasm] + prostaglandin E2(1-) [extracellular space] <-> S-glutathionyl-ethacrynic-acid [extracellular space] + hydrogencarbonate [extracellular space] + prostaglandin E2(1-) [cytoplasm]. Resistance-Nodulation-Cell Division (RND) TCDB:2.A.60.1.14, encoded by HGNC:10956.
- S-glutathionyl-ethacrynic-acid [extracellular space] + hydrogencarbonate [extracellular space] + histaminium [cytoplasm] <-> S-glutathionyl-ethacrynic-acid [cytoplasm] + hydrogencarbonate [cytoplasm] + histaminium [extracellular space]. Resistance-Nodulation-Cell Division (RND) TCDB:2.A.60.1.14, encoded by HGNC:10956.
- S-glutathionyl-ethacrynic-acid [extracellular space] + hydrogencarbonate [extracellular space] + noradrenaline [cytoplasm] <-> S-glutathionyl-ethacrynic-acid [cytoplasm] + hydrogencarbonate [cytoplasm] + noradrenaline [extracellular space]. Resistance-Nodulation-Cell Division (RND) TCDB:2.A.60.1.14, encoded by HGNC:10956.
- S-glutathionyl-ethacrynic-acid [extracellular space] + acetylcholine [cytoplasm] + hydrogencarbonate [extracellular space] <-> S-glutathionyl-ethacrynic-acid [cytoplasm] + acetylcholine [extracellular space] + hydrogencarbonate [cytoplasm]. Resistance-Nodulation-Cell Division (RND) TCDB:2.A.60.1.14, encoded by HGNC:10956.
- acetylcholine [extracellular space] + glutathionate(1-) [cytoplasm] + hydrogencarbonate [cytoplasm] <-> acetylcholine [cytoplasm] + glutathionate(1-) [extracellular space] + hydrogencarbonate [extracellular space]. Resistance-Nodulation-Cell Division (RND) TCDB:2.A.60.1.14, encoded by HGNC:10956.
- glutathionyl-leuc4 [extracellular space] + acetylcholine [cytoplasm] + hydrogencarbonate [extracellular space] <-> glutathionyl-leuc4 [cytoplasm] + acetylcholine [extracellular space] + hydrogencarbonate [cytoplasm]. Resistance-Nodulation-Cell Division (RND) TCDB:2.A.60.1.14, encoded by HGNC:10956.
- glutathionyl-leuc4 [cytoplasm] + bilirubin(2-) [extracellular space] + hydrogencarbonate [cytoplasm] <-> glutathionyl-leuc4 [extracellular space] + bilirubin(2-) [cytoplasm] + hydrogencarbonate [extracellular space]. Resistance-Nodulation-Cell Division (RND) TCDB:2.A.60.1.14, encoded by HGNC:10956.
- glutathionyl-leuc4 [cytoplasm] + hydrogencarbonate [cytoplasm] + L-thyroxine [extracellular space] <-> glutathionyl-leuc4 [extracellular space] + hydrogencarbonate [extracellular space] + L-thyroxine [cytoplasm]. Resistance-Nodulation-Cell Division (RND) TCDB:2.A.60.1.14, encoded by HGNC:10956.
- glutathionyl-leuc4 [cytoplasm] + hydrogencarbonate [cytoplasm] + 3,3',5-triiodo-L-thyronine [extracellular space] <-> glutathionyl-leuc4 [extracellular space] + hydrogencarbonate [extracellular space] + 3,3',5-triiodo-L-thyronine [cytoplasm]. Resistance-Nodulation-Cell Division (RND) TCDB:2.A.60.1.14, encoded by HGNC:10956.
- glutathionyl-leuc4 [cytoplasm] + hydrogencarbonate [cytoplasm] + prostaglandin E2(1-) [extracellular space] <-> glutathionyl-leuc4 [extracellular space] + hydrogencarbonate [extracellular space] + prostaglandin E2(1-) [cytoplasm]. Resistance-Nodulation-Cell Division (RND) TCDB:2.A.60.1.14, encoded by HGNC:10956.
- glutathionyl-leuc4 [extracellular space] + hydrogencarbonate [extracellular space] + histaminium [cytoplasm] <-> glutathionyl-leuc4 [cytoplasm] + hydrogencarbonate [cytoplasm] + histaminium [extracellular space]. Resistance-Nodulation-Cell Division (RND) TCDB:2.A.60.1.14, encoded by HGNC:10956.
- glutathionyl-leuc4 [extracellular space] + hydrogencarbonate [extracellular space] + noradrenaline [cytoplasm] <-> glutathionyl-leuc4 [cytoplasm] + hydrogencarbonate [cytoplasm] + noradrenaline [extracellular space]. Resistance-Nodulation-Cell Division (RND) TCDB:2.A.60.1.14, encoded by HGNC:10956.
- 2 hydrogencarbonate [cytoplasm] + sulfate [extracellular space] -> 2 hydrogencarbonate [extracellular space] + sulfate [cytoplasm]. sulfate transport via bicarbonate countertransport, encoded by HGNC:10993 or HGNC:10994 or HGNC:14467 or HGNC:14468 or HGNC:14469 or HGNC:14471 or HGNC:3018.
- glutathionate(1-) [cytoplasm] + hydrogencarbonate [cytoplasm] + taurocholate [extracellular space] <-> glutathionate(1-) [extracellular space] + hydrogencarbonate [extracellular space] + taurocholate [cytoplasm]. Resistance-Nodulation-Cell Division (RND) TCDB:2.A.60.1.14, encoded by HGNC:10956.
- glutathionate(1-) [cytoplasm] + hydrogencarbonate [cytoplasm] + taurochenodeoxycholate [extracellular space] <-> glutathionate(1-) [extracellular space] + hydrogencarbonate [extracellular space] + taurochenodeoxycholate [cytoplasm]. Resistance-Nodulation-Cell Division (RND) TCDB:2.A.60.1.14, encoded by HGNC:10956.
- bilirubin(2-) [extracellular space] + glutathionate(1-) [cytoplasm] + hydrogencarbonate [cytoplasm] <-> bilirubin(2-) [cytoplasm] + glutathionate(1-) [extracellular space] + hydrogencarbonate [extracellular space]. Resistance-Nodulation-Cell Division (RND) TCDB:2.A.60.1.14, encoded by HGNC:10956.
- S-(2,4-dinitrophenyl)glutathione [cytoplasm] + bilirubin(2-) [extracellular space] + hydrogencarbonate [cytoplasm] <-> S-(2,4-dinitrophenyl)glutathione [extracellular space] + bilirubin(2-) [cytoplasm] + hydrogencarbonate [extracellular space]. Resistance-Nodulation-Cell Division (RND) TCDB:2.A.60.1.14, encoded by HGNC:10956.
- S-(2,4-dinitrophenyl)glutathione [cytoplasm] + hydrogencarbonate [cytoplasm] + L-thyroxine [extracellular space] <-> S-(2,4-dinitrophenyl)glutathione [extracellular space] + hydrogencarbonate [extracellular space] + L-thyroxine [cytoplasm]. Resistance-Nodulation-Cell Division (RND) TCDB:2.A.60.1.14, encoded by HGNC:10956.

Subsystem: Transport, extracellular